Reactions with no subsystem in Komagataella phaffii GS115 (part 86 of 128)
Subsystem of modelPP_SOD (edkerk/pcSecYeastSpecies), a genome-scale metabolic model of Komagataella phaffii GS115. It holds 18082 reactions and 849 genes.

15243. r_PAS_chr1-1_0322_peptide_translation
   514 H2O + 257 ATP + 257 GTP + 4 L-Tyrosyl-tRNA(Tyr) + 15 L-Alanyl-tRNA(Ala) + 6 L-Arginyl-tRNA(Arg) + 4 L-Asparaginyl-tRNA(Asn) + L-Cysteinyl-tRNA(Cys) + 3 L-Glutaminyl-tRNA(Gln) + 3 Glycyl-tRNA(Gly) + 2 L-Histidyl-tRNA(His) + 8 L-Isoleucyl-tRNA(Ile) + 18 L-Leucyl-tRNA(Leu) + 10 L-Lysine-tRNA (Lys) + 3 L-Methionyl-tRNA (Met) + 4 L-Phenylalanyl-tRNA(Phe) + 7 L-Prolyl-tRNA(Pro) + 7 L-Seryl-tRNA(Ser) + 7 L-Threonyl-tRNA(Thr) + L-Tryptophanyl-tRNA(Trp) + 8 L-Valyl-tRNA(Val) + 6 L-Aspartyl-tRNA(Asp) + 11 L-Glutamyl-tRNA(Glu) → 514 H+ + 514 Phosphate + 257 ADP + 257 GDP + 4 tRNA(Tyr) + 15 tRNA(Ala) + 6 tRNA(Arg) + 4 tRNA(Asn) + tRNA(Cys) + 3 tRNA(Gln) + 3 tRNA(Gly) + 2 tRNA(His) + 8 tRNA(Ile) + 18 tRNA(Leu) + 10 tRNA(Lys) + 3 tRNA(Met) + 4 tRNA(Phe) + 7 tRNA(Pro) + 7 tRNA(Ser) + 7 tRNA(Thr) + tRNA(Trp) + 8 tRNA(Val) + 6 tRNA(Asp) + 11 tRNA (Glu) + PAS_chr1-1_0322_peptide  (cytoplasm)

15244. r_PAS_chr1-1_0323_peptide_translation
   1346 H2O + 673 ATP + 673 GTP + 15 L-Tyrosyl-tRNA(Tyr) + 11 L-Alanyl-tRNA(Ala) + 13 L-Arginyl-tRNA(Arg) + 24 L-Asparaginyl-tRNA(Asn) + 4 L-Cysteinyl-tRNA(Cys) + 14 L-Glutaminyl-tRNA(Gln) + 15 Glycyl-tRNA(Gly) + 6 L-Histidyl-tRNA(His) + 19 L-Isoleucyl-tRNA(Ile) + 37 L-Leucyl-tRNA(Leu) + 23 L-Lysine-tRNA (Lys) + 9 L-Methionyl-tRNA (Met) + 24 L-Phenylalanyl-tRNA(Phe) + 23 L-Prolyl-tRNA(Pro) + 17 L-Seryl-tRNA(Ser) + 15 L-Threonyl-tRNA(Thr) + 2 L-Tryptophanyl-tRNA(Trp) + 18 L-Valyl-tRNA(Val) + 19 L-Aspartyl-tRNA(Asp) + 28 L-Glutamyl-tRNA(Glu) → 1346 H+ + 1346 Phosphate + 673 ADP + 673 GDP + 15 tRNA(Tyr) + 11 tRNA(Ala) + 13 tRNA(Arg) + 24 tRNA(Asn) + 4 tRNA(Cys) + 14 tRNA(Gln) + 15 tRNA(Gly) + 6 tRNA(His) + 19 tRNA(Ile) + 37 tRNA(Leu) + 23 tRNA(Lys) + 9 tRNA(Met) + 24 tRNA(Phe) + 23 tRNA(Pro) + 17 tRNA(Ser) + 15 tRNA(Thr) + 2 tRNA(Trp) + 18 tRNA(Val) + 19 tRNA(Asp) + 28 tRNA (Glu) + PAS_chr1-1_0323_peptide  (cytoplasm)

15245. r_PAS_chr1-1_0324_peptide_translation
   1562 H2O + 781 ATP + 781 GTP + 13 L-Tyrosyl-tRNA(Tyr) + 28 L-Alanyl-tRNA(Ala) + 12 L-Arginyl-tRNA(Arg) + 25 L-Asparaginyl-tRNA(Asn) + 3 L-Cysteinyl-tRNA(Cys) + 15 L-Glutaminyl-tRNA(Gln) + 31 Glycyl-tRNA(Gly) + 7 L-Histidyl-tRNA(His) + 34 L-Isoleucyl-tRNA(Ile) + 40 L-Leucyl-tRNA(Leu) + 24 L-Lysine-tRNA (Lys) + 7 L-Methionyl-tRNA (Met) + 17 L-Phenylalanyl-tRNA(Phe) + 9 L-Prolyl-tRNA(Pro) + 37 L-Seryl-tRNA(Ser) + 16 L-Threonyl-tRNA(Thr) + 2 L-Tryptophanyl-tRNA(Trp) + 22 L-Valyl-tRNA(Val) + 27 L-Aspartyl-tRNA(Asp) + 21 L-Glutamyl-tRNA(Glu) → 1562 H+ + 1562 Phosphate + 781 ADP + 781 GDP + 13 tRNA(Tyr) + 28 tRNA(Ala) + 12 tRNA(Arg) + 25 tRNA(Asn) + 3 tRNA(Cys) + 15 tRNA(Gln) + 31 tRNA(Gly) + 7 tRNA(His) + 34 tRNA(Ile) + 40 tRNA(Leu) + 24 tRNA(Lys) + 7 tRNA(Met) + 17 tRNA(Phe) + 9 tRNA(Pro) + 37 tRNA(Ser) + 16 tRNA(Thr) + 2 tRNA(Trp) + 22 tRNA(Val) + 27 tRNA(Asp) + 21 tRNA (Glu) + PAS_chr1-1_0324_peptide  (cytoplasm)

15246. r_PAS_chr1-1_0341_peptide_translation
   2154 H2O + 1077 ATP + 1077 GTP + 21 L-Tyrosyl-tRNA(Tyr) + 42 L-Alanyl-tRNA(Ala) + 17 L-Arginyl-tRNA(Arg) + 24 L-Asparaginyl-tRNA(Asn) + 4 L-Cysteinyl-tRNA(Cys) + 8 L-Glutaminyl-tRNA(Gln) + 45 Glycyl-tRNA(Gly) + 5 L-Histidyl-tRNA(His) + 63 L-Isoleucyl-tRNA(Ile) + 49 L-Leucyl-tRNA(Leu) + 20 L-Lysine-tRNA (Lys) + 10 L-Methionyl-tRNA (Met) + 42 L-Phenylalanyl-tRNA(Phe) + 23 L-Prolyl-tRNA(Pro) + 38 L-Seryl-tRNA(Ser) + 34 L-Threonyl-tRNA(Thr) + 21 L-Tryptophanyl-tRNA(Trp) + 33 L-Valyl-tRNA(Val) + 13 L-Aspartyl-tRNA(Asp) + 26 L-Glutamyl-tRNA(Glu) → 2154 H+ + 2154 Phosphate + 1077 ADP + 1077 GDP + 21 tRNA(Tyr) + 42 tRNA(Ala) + 17 tRNA(Arg) + 24 tRNA(Asn) + 4 tRNA(Cys) + 8 tRNA(Gln) + 45 tRNA(Gly) + 5 tRNA(His) + 63 tRNA(Ile) + 49 tRNA(Leu) + 20 tRNA(Lys) + 10 tRNA(Met) + 42 tRNA(Phe) + 23 tRNA(Pro) + 38 tRNA(Ser) + 34 tRNA(Thr) + 21 tRNA(Trp) + 33 tRNA(Val) + 13 tRNA(Asp) + 26 tRNA (Glu) + PAS_chr1-1_0341_peptide  (cytoplasm)

15247. r_PAS_chr1-1_0354_peptide_translation
   2102 H2O + 1051 ATP + 1051 GTP + 25 L-Tyrosyl-tRNA(Tyr) + 36 L-Alanyl-tRNA(Ala) + 27 L-Arginyl-tRNA(Arg) + 19 L-Asparaginyl-tRNA(Asn) + 14 L-Cysteinyl-tRNA(Cys) + 20 L-Glutaminyl-tRNA(Gln) + 35 Glycyl-tRNA(Gly) + 8 L-Histidyl-tRNA(His) + 31 L-Isoleucyl-tRNA(Ile) + 65 L-Leucyl-tRNA(Leu) + 21 L-Lysine-tRNA (Lys) + 20 L-Methionyl-tRNA (Met) + 30 L-Phenylalanyl-tRNA(Phe) + 11 L-Prolyl-tRNA(Pro) + 28 L-Seryl-tRNA(Ser) + 31 L-Threonyl-tRNA(Thr) + 15 L-Tryptophanyl-tRNA(Trp) + 42 L-Valyl-tRNA(Val) + 23 L-Aspartyl-tRNA(Asp) + 24 L-Glutamyl-tRNA(Glu) → 2102 H+ + 2102 Phosphate + 1051 ADP + 1051 GDP + 25 tRNA(Tyr) + 36 tRNA(Ala) + 27 tRNA(Arg) + 19 tRNA(Asn) + 14 tRNA(Cys) + 20 tRNA(Gln) + 35 tRNA(Gly) + 8 tRNA(His) + 31 tRNA(Ile) + 65 tRNA(Leu) + 21 tRNA(Lys) + 20 tRNA(Met) + 30 tRNA(Phe) + 11 tRNA(Pro) + 28 tRNA(Ser) + 31 tRNA(Thr) + 15 tRNA(Trp) + 42 tRNA(Val) + 23 tRNA(Asp) + 24 tRNA (Glu) + PAS_chr1-1_0354_peptide  (cytoplasm)

15248. r_PAS_chr1-1_0357_peptide_translation
   1434 H2O + 717 ATP + 717 GTP + 17 L-Tyrosyl-tRNA(Tyr) + 25 L-Alanyl-tRNA(Ala) + 9 L-Arginyl-tRNA(Arg) + 19 L-Asparaginyl-tRNA(Asn) + 9 L-Cysteinyl-tRNA(Cys) + 7 L-Glutaminyl-tRNA(Gln) + 37 Glycyl-tRNA(Gly) + 6 L-Histidyl-tRNA(His) + 24 L-Isoleucyl-tRNA(Ile) + 21 L-Leucyl-tRNA(Leu) + 32 L-Lysine-tRNA (Lys) + 9 L-Methionyl-tRNA (Met) + 16 L-Phenylalanyl-tRNA(Phe) + 15 L-Prolyl-tRNA(Pro) + 23 L-Seryl-tRNA(Ser) + 15 L-Threonyl-tRNA(Thr) + 6 L-Tryptophanyl-tRNA(Trp) + 22 L-Valyl-tRNA(Val) + 22 L-Aspartyl-tRNA(Asp) + 24 L-Glutamyl-tRNA(Glu) → 1434 H+ + 1434 Phosphate + 717 ADP + 717 GDP + 17 tRNA(Tyr) + 25 tRNA(Ala) + 9 tRNA(Arg) + 19 tRNA(Asn) + 9 tRNA(Cys) + 7 tRNA(Gln) + 37 tRNA(Gly) + 6 tRNA(His) + 24 tRNA(Ile) + 21 tRNA(Leu) + 32 tRNA(Lys) + 9 tRNA(Met) + 16 tRNA(Phe) + 15 tRNA(Pro) + 23 tRNA(Ser) + 15 tRNA(Thr) + 6 tRNA(Trp) + 22 tRNA(Val) + 22 tRNA(Asp) + 24 tRNA (Glu) + PAS_chr1-1_0357_peptide  (cytoplasm)

15249. r_PAS_chr1-1_0358_peptide_translation
   1618 H2O + 809 ATP + 809 GTP + 25 L-Tyrosyl-tRNA(Tyr) + 18 L-Alanyl-tRNA(Ala) + 19 L-Arginyl-tRNA(Arg) + 15 L-Asparaginyl-tRNA(Asn) + 4 L-Cysteinyl-tRNA(Cys) + 13 L-Glutaminyl-tRNA(Gln) + 19 Glycyl-tRNA(Gly) + 11 L-Histidyl-tRNA(His) + 26 L-Isoleucyl-tRNA(Ile) + 46 L-Leucyl-tRNA(Leu) + 26 L-Lysine-tRNA (Lys) + 13 L-Methionyl-tRNA (Met) + 31 L-Phenylalanyl-tRNA(Phe) + 15 L-Prolyl-tRNA(Pro) + 36 L-Seryl-tRNA(Ser) + 19 L-Threonyl-tRNA(Thr) + 12 L-Tryptophanyl-tRNA(Trp) + 23 L-Valyl-tRNA(Val) + 12 L-Aspartyl-tRNA(Asp) + 21 L-Glutamyl-tRNA(Glu) → 1618 H+ + 1618 Phosphate + 809 ADP + 809 GDP + 25 tRNA(Tyr) + 18 tRNA(Ala) + 19 tRNA(Arg) + 15 tRNA(Asn) + 4 tRNA(Cys) + 13 tRNA(Gln) + 19 tRNA(Gly) + 11 tRNA(His) + 26 tRNA(Ile) + 46 tRNA(Leu) + 26 tRNA(Lys) + 13 tRNA(Met) + 31 tRNA(Phe) + 15 tRNA(Pro) + 36 tRNA(Ser) + 19 tRNA(Thr) + 12 tRNA(Trp) + 23 tRNA(Val) + 12 tRNA(Asp) + 21 tRNA (Glu) + PAS_chr1-1_0358_peptide  (cytoplasm)

15250. r_PAS_chr1-1_0360_peptide_translation
   1242 H2O + 621 ATP + 621 GTP + 9 L-Tyrosyl-tRNA(Tyr) + 20 L-Alanyl-tRNA(Ala) + 11 L-Arginyl-tRNA(Arg) + 17 L-Asparaginyl-tRNA(Asn) + 2 L-Cysteinyl-tRNA(Cys) + 6 L-Glutaminyl-tRNA(Gln) + 21 Glycyl-tRNA(Gly) + 5 L-Histidyl-tRNA(His) + 22 L-Isoleucyl-tRNA(Ile) + 35 L-Leucyl-tRNA(Leu) + 25 L-Lysine-tRNA (Lys) + 5 L-Methionyl-tRNA (Met) + 8 L-Phenylalanyl-tRNA(Phe) + 18 L-Prolyl-tRNA(Pro) + 18 L-Seryl-tRNA(Ser) + 18 L-Threonyl-tRNA(Thr) + 7 L-Tryptophanyl-tRNA(Trp) + 21 L-Valyl-tRNA(Val) + 22 L-Aspartyl-tRNA(Asp) + 20 L-Glutamyl-tRNA(Glu) → 1242 H+ + 1242 Phosphate + 621 ADP + 621 GDP + 9 tRNA(Tyr) + 20 tRNA(Ala) + 11 tRNA(Arg) + 17 tRNA(Asn) + 2 tRNA(Cys) + 6 tRNA(Gln) + 21 tRNA(Gly) + 5 tRNA(His) + 22 tRNA(Ile) + 35 tRNA(Leu) + 25 tRNA(Lys) + 5 tRNA(Met) + 8 tRNA(Phe) + 18 tRNA(Pro) + 18 tRNA(Ser) + 18 tRNA(Thr) + 7 tRNA(Trp) + 21 tRNA(Val) + 22 tRNA(Asp) + 20 tRNA (Glu) + PAS_chr1-1_0360_peptide  (cytoplasm)

15251. r_PAS_chr1-1_0373_peptide_translation
   2970 H2O + 1485 ATP + 1485 GTP + 38 L-Tyrosyl-tRNA(Tyr) + 60 L-Alanyl-tRNA(Ala) + 32 L-Arginyl-tRNA(Arg) + 44 L-Asparaginyl-tRNA(Asn) + 7 L-Cysteinyl-tRNA(Cys) + 34 L-Glutaminyl-tRNA(Gln) + 28 Glycyl-tRNA(Gly) + 18 L-Histidyl-tRNA(His) + 42 L-Isoleucyl-tRNA(Ile) + 89 L-Leucyl-tRNA(Leu) + 74 L-Lysine-tRNA (Lys) + 11 L-Methionyl-tRNA (Met) + 37 L-Phenylalanyl-tRNA(Phe) + 20 L-Prolyl-tRNA(Pro) + 40 L-Seryl-tRNA(Ser) + 29 L-Threonyl-tRNA(Thr) + 5 L-Tryptophanyl-tRNA(Trp) + 37 L-Valyl-tRNA(Val) + 48 L-Aspartyl-tRNA(Asp) + 49 L-Glutamyl-tRNA(Glu) → 2970 H+ + 2970 Phosphate + 1485 ADP + 1485 GDP + 38 tRNA(Tyr) + 60 tRNA(Ala) + 32 tRNA(Arg) + 44 tRNA(Asn) + 7 tRNA(Cys) + 34 tRNA(Gln) + 28 tRNA(Gly) + 18 tRNA(His) + 42 tRNA(Ile) + 89 tRNA(Leu) + 74 tRNA(Lys) + 11 tRNA(Met) + 37 tRNA(Phe) + 20 tRNA(Pro) + 40 tRNA(Ser) + 29 tRNA(Thr) + 5 tRNA(Trp) + 37 tRNA(Val) + 48 tRNA(Asp) + 49 tRNA (Glu) + PAS_chr1-1_0373_peptide  (cytoplasm)

15252. r_PAS_chr1-1_0389_peptide_translation
   1866 H2O + 933 ATP + 933 GTP + 16 L-Tyrosyl-tRNA(Tyr) + 32 L-Alanyl-tRNA(Ala) + 27 L-Arginyl-tRNA(Arg) + 16 L-Asparaginyl-tRNA(Asn) + 2 L-Cysteinyl-tRNA(Cys) + 14 L-Glutaminyl-tRNA(Gln) + 34 Glycyl-tRNA(Gly) + 10 L-Histidyl-tRNA(His) + 28 L-Isoleucyl-tRNA(Ile) + 53 L-Leucyl-tRNA(Leu) + 28 L-Lysine-tRNA (Lys) + 15 L-Methionyl-tRNA (Met) + 18 L-Phenylalanyl-tRNA(Phe) + 12 L-Prolyl-tRNA(Pro) + 36 L-Seryl-tRNA(Ser) + 28 L-Threonyl-tRNA(Thr) + 5 L-Tryptophanyl-tRNA(Trp) + 22 L-Valyl-tRNA(Val) + 32 L-Aspartyl-tRNA(Asp) + 38 L-Glutamyl-tRNA(Glu) → 1866 H+ + 1866 Phosphate + 933 ADP + 933 GDP + 16 tRNA(Tyr) + 32 tRNA(Ala) + 27 tRNA(Arg) + 16 tRNA(Asn) + 2 tRNA(Cys) + 14 tRNA(Gln) + 34 tRNA(Gly) + 10 tRNA(His) + 28 tRNA(Ile) + 53 tRNA(Leu) + 28 tRNA(Lys) + 15 tRNA(Met) + 18 tRNA(Phe) + 12 tRNA(Pro) + 36 tRNA(Ser) + 28 tRNA(Thr) + 5 tRNA(Trp) + 22 tRNA(Val) + 32 tRNA(Asp) + 38 tRNA (Glu) + PAS_chr1-1_0389_peptide  (cytoplasm)

15253. r_PAS_chr1-1_0390_peptide_translation
   2210 H2O + 1105 ATP + 1105 GTP + 22 L-Tyrosyl-tRNA(Tyr) + 50 L-Alanyl-tRNA(Ala) + 29 L-Arginyl-tRNA(Arg) + 10 L-Asparaginyl-tRNA(Asn) + 9 L-Cysteinyl-tRNA(Cys) + 21 L-Glutaminyl-tRNA(Gln) + 39 Glycyl-tRNA(Gly) + 9 L-Histidyl-tRNA(His) + 27 L-Isoleucyl-tRNA(Ile) + 62 L-Leucyl-tRNA(Leu) + 41 L-Lysine-tRNA (Lys) + 9 L-Methionyl-tRNA (Met) + 22 L-Phenylalanyl-tRNA(Phe) + 23 L-Prolyl-tRNA(Pro) + 31 L-Seryl-tRNA(Ser) + 36 L-Threonyl-tRNA(Thr) + 4 L-Tryptophanyl-tRNA(Trp) + 31 L-Valyl-tRNA(Val) + 31 L-Aspartyl-tRNA(Asp) + 46 L-Glutamyl-tRNA(Glu) → 2210 H+ + 2210 Phosphate + 1105 ADP + 1105 GDP + 22 tRNA(Tyr) + 50 tRNA(Ala) + 29 tRNA(Arg) + 10 tRNA(Asn) + 9 tRNA(Cys) + 21 tRNA(Gln) + 39 tRNA(Gly) + 9 tRNA(His) + 27 tRNA(Ile) + 62 tRNA(Leu) + 41 tRNA(Lys) + 9 tRNA(Met) + 22 tRNA(Phe) + 23 tRNA(Pro) + 31 tRNA(Ser) + 36 tRNA(Thr) + 4 tRNA(Trp) + 31 tRNA(Val) + 31 tRNA(Asp) + 46 tRNA (Glu) + PAS_chr1-1_0390_peptide  (cytoplasm)

15254. r_PAS_chr1-1_0391_peptide_translation
   2714 H2O + 1357 ATP + 1357 GTP + 20 L-Tyrosyl-tRNA(Tyr) + 51 L-Alanyl-tRNA(Ala) + 28 L-Arginyl-tRNA(Arg) + 26 L-Asparaginyl-tRNA(Asn) + 12 L-Cysteinyl-tRNA(Cys) + 25 L-Glutaminyl-tRNA(Gln) + 34 Glycyl-tRNA(Gly) + 10 L-Histidyl-tRNA(His) + 41 L-Isoleucyl-tRNA(Ile) + 58 L-Leucyl-tRNA(Leu) + 61 L-Lysine-tRNA (Lys) + 13 L-Methionyl-tRNA (Met) + 28 L-Phenylalanyl-tRNA(Phe) + 36 L-Prolyl-tRNA(Pro) + 43 L-Seryl-tRNA(Ser) + 37 L-Threonyl-tRNA(Thr) + 12 L-Tryptophanyl-tRNA(Trp) + 48 L-Valyl-tRNA(Val) + 48 L-Aspartyl-tRNA(Asp) + 47 L-Glutamyl-tRNA(Glu) → 2714 H+ + 2714 Phosphate + 1357 ADP + 1357 GDP + 20 tRNA(Tyr) + 51 tRNA(Ala) + 28 tRNA(Arg) + 26 tRNA(Asn) + 12 tRNA(Cys) + 25 tRNA(Gln) + 34 tRNA(Gly) + 10 tRNA(His) + 41 tRNA(Ile) + 58 tRNA(Leu) + 61 tRNA(Lys) + 13 tRNA(Met) + 28 tRNA(Phe) + 36 tRNA(Pro) + 43 tRNA(Ser) + 37 tRNA(Thr) + 12 tRNA(Trp) + 48 tRNA(Val) + 48 tRNA(Asp) + 47 tRNA (Glu) + PAS_chr1-1_0391_peptide  (cytoplasm)

15255. r_PAS_chr1-1_0392_peptide_translation
   1918 H2O + 959 ATP + 959 GTP + 9 L-Tyrosyl-tRNA(Tyr) + 14 L-Alanyl-tRNA(Ala) + 26 L-Arginyl-tRNA(Arg) + 15 L-Asparaginyl-tRNA(Asn) + 11 L-Cysteinyl-tRNA(Cys) + 22 L-Glutaminyl-tRNA(Gln) + 27 Glycyl-tRNA(Gly) + 13 L-Histidyl-tRNA(His) + 29 L-Isoleucyl-tRNA(Ile) + 44 L-Leucyl-tRNA(Leu) + 32 L-Lysine-tRNA (Lys) + 13 L-Methionyl-tRNA (Met) + 31 L-Phenylalanyl-tRNA(Phe) + 23 L-Prolyl-tRNA(Pro) + 44 L-Seryl-tRNA(Ser) + 27 L-Threonyl-tRNA(Thr) + 9 L-Tryptophanyl-tRNA(Trp) + 30 L-Valyl-tRNA(Val) + 25 L-Aspartyl-tRNA(Asp) + 35 L-Glutamyl-tRNA(Glu) → 1918 H+ + 1918 Phosphate + 959 ADP + 959 GDP + 9 tRNA(Tyr) + 14 tRNA(Ala) + 26 tRNA(Arg) + 15 tRNA(Asn) + 11 tRNA(Cys) + 22 tRNA(Gln) + 27 tRNA(Gly) + 13 tRNA(His) + 29 tRNA(Ile) + 44 tRNA(Leu) + 32 tRNA(Lys) + 13 tRNA(Met) + 31 tRNA(Phe) + 23 tRNA(Pro) + 44 tRNA(Ser) + 27 tRNA(Thr) + 9 tRNA(Trp) + 30 tRNA(Val) + 25 tRNA(Asp) + 35 tRNA (Glu) + PAS_chr1-1_0392_peptide  (cytoplasm)

15256. r_PAS_chr1-1_0393_peptide_translation
   3818 H2O + 1909 ATP + 1909 GTP + 52 L-Tyrosyl-tRNA(Tyr) + 51 L-Alanyl-tRNA(Ala) + 43 L-Arginyl-tRNA(Arg) + 56 L-Asparaginyl-tRNA(Asn) + 13 L-Cysteinyl-tRNA(Cys) + 32 L-Glutaminyl-tRNA(Gln) + 49 Glycyl-tRNA(Gly) + 19 L-Histidyl-tRNA(His) + 65 L-Isoleucyl-tRNA(Ile) + 85 L-Leucyl-tRNA(Leu) + 55 L-Lysine-tRNA (Lys) + 24 L-Methionyl-tRNA (Met) + 62 L-Phenylalanyl-tRNA(Phe) + 40 L-Prolyl-tRNA(Pro) + 64 L-Seryl-tRNA(Ser) + 42 L-Threonyl-tRNA(Thr) + 13 L-Tryptophanyl-tRNA(Trp) + 66 L-Valyl-tRNA(Val) + 53 L-Aspartyl-tRNA(Asp) + 70 L-Glutamyl-tRNA(Glu) → 3818 H+ + 3818 Phosphate + 1909 ADP + 1909 GDP + 52 tRNA(Tyr) + 51 tRNA(Ala) + 43 tRNA(Arg) + 56 tRNA(Asn) + 13 tRNA(Cys) + 32 tRNA(Gln) + 49 tRNA(Gly) + 19 tRNA(His) + 65 tRNA(Ile) + 85 tRNA(Leu) + 55 tRNA(Lys) + 24 tRNA(Met) + 62 tRNA(Phe) + 40 tRNA(Pro) + 64 tRNA(Ser) + 42 tRNA(Thr) + 13 tRNA(Trp) + 66 tRNA(Val) + 53 tRNA(Asp) + 70 tRNA (Glu) + PAS_chr1-1_0393_peptide  (cytoplasm)

15257. r_PAS_chr1-1_0394_peptide_translation
   2150 H2O + 1075 ATP + 1075 GTP + 18 L-Tyrosyl-tRNA(Tyr) + 31 L-Alanyl-tRNA(Ala) + 20 L-Arginyl-tRNA(Arg) + 28 L-Asparaginyl-tRNA(Asn) + 5 L-Cysteinyl-tRNA(Cys) + 22 L-Glutaminyl-tRNA(Gln) + 18 Glycyl-tRNA(Gly) + 7 L-Histidyl-tRNA(His) + 40 L-Isoleucyl-tRNA(Ile) + 63 L-Leucyl-tRNA(Leu) + 30 L-Lysine-tRNA (Lys) + 7 L-Methionyl-tRNA (Met) + 33 L-Phenylalanyl-tRNA(Phe) + 25 L-Prolyl-tRNA(Pro) + 54 L-Seryl-tRNA(Ser) + 38 L-Threonyl-tRNA(Thr) + 2 L-Tryptophanyl-tRNA(Trp) + 36 L-Valyl-tRNA(Val) + 34 L-Aspartyl-tRNA(Asp) + 26 L-Glutamyl-tRNA(Glu) → 2150 H+ + 2150 Phosphate + 1075 ADP + 1075 GDP + 18 tRNA(Tyr) + 31 tRNA(Ala) + 20 tRNA(Arg) + 28 tRNA(Asn) + 5 tRNA(Cys) + 22 tRNA(Gln) + 18 tRNA(Gly) + 7 tRNA(His) + 40 tRNA(Ile) + 63 tRNA(Leu) + 30 tRNA(Lys) + 7 tRNA(Met) + 33 tRNA(Phe) + 25 tRNA(Pro) + 54 tRNA(Ser) + 38 tRNA(Thr) + 2 tRNA(Trp) + 36 tRNA(Val) + 34 tRNA(Asp) + 26 tRNA (Glu) + PAS_chr1-1_0394_peptide  (cytoplasm)

15258. r_PAS_chr1-1_0395_peptide_translation
   2634 H2O + 1317 ATP + 1317 GTP + 19 L-Tyrosyl-tRNA(Tyr) + 18 L-Alanyl-tRNA(Ala) + 18 L-Arginyl-tRNA(Arg) + 44 L-Asparaginyl-tRNA(Asn) + L-Cysteinyl-tRNA(Cys) + 14 L-Glutaminyl-tRNA(Gln) + 37 Glycyl-tRNA(Gly) + 19 L-Histidyl-tRNA(His) + 50 L-Isoleucyl-tRNA(Ile) + 60 L-Leucyl-tRNA(Leu) + 31 L-Lysine-tRNA (Lys) + 13 L-Methionyl-tRNA (Met) + 33 L-Phenylalanyl-tRNA(Phe) + 42 L-Prolyl-tRNA(Pro) + 59 L-Seryl-tRNA(Ser) + 39 L-Threonyl-tRNA(Thr) + 16 L-Tryptophanyl-tRNA(Trp) + 45 L-Valyl-tRNA(Val) + 53 L-Aspartyl-tRNA(Asp) + 47 L-Glutamyl-tRNA(Glu) → 2634 H+ + 2634 Phosphate + 1317 ADP + 1317 GDP + 19 tRNA(Tyr) + 18 tRNA(Ala) + 18 tRNA(Arg) + 44 tRNA(Asn) + tRNA(Cys) + 14 tRNA(Gln) + 37 tRNA(Gly) + 19 tRNA(His) + 50 tRNA(Ile) + 60 tRNA(Leu) + 31 tRNA(Lys) + 13 tRNA(Met) + 33 tRNA(Phe) + 42 tRNA(Pro) + 59 tRNA(Ser) + 39 tRNA(Thr) + 16 tRNA(Trp) + 45 tRNA(Val) + 53 tRNA(Asp) + 47 tRNA (Glu) + PAS_chr1-1_0395_peptide  (cytoplasm)

15259. r_PAS_chr1-1_0397_peptide_translation
   1238 H2O + 619 ATP + 619 GTP + 16 L-Tyrosyl-tRNA(Tyr) + 10 L-Alanyl-tRNA(Ala) + 13 L-Arginyl-tRNA(Arg) + 11 L-Asparaginyl-tRNA(Asn) + 5 L-Cysteinyl-tRNA(Cys) + 14 L-Glutaminyl-tRNA(Gln) + 16 Glycyl-tRNA(Gly) + 13 L-Histidyl-tRNA(His) + 26 L-Isoleucyl-tRNA(Ile) + 28 L-Leucyl-tRNA(Leu) + 19 L-Lysine-tRNA (Lys) + 6 L-Methionyl-tRNA (Met) + 18 L-Phenylalanyl-tRNA(Phe) + 11 L-Prolyl-tRNA(Pro) + 21 L-Seryl-tRNA(Ser) + 14 L-Threonyl-tRNA(Thr) + 5 L-Tryptophanyl-tRNA(Trp) + 15 L-Valyl-tRNA(Val) + 28 L-Aspartyl-tRNA(Asp) + 20 L-Glutamyl-tRNA(Glu) → 1238 H+ + 1238 Phosphate + 619 ADP + 619 GDP + 16 tRNA(Tyr) + 10 tRNA(Ala) + 13 tRNA(Arg) + 11 tRNA(Asn) + 5 tRNA(Cys) + 14 tRNA(Gln) + 16 tRNA(Gly) + 13 tRNA(His) + 26 tRNA(Ile) + 28 tRNA(Leu) + 19 tRNA(Lys) + 6 tRNA(Met) + 18 tRNA(Phe) + 11 tRNA(Pro) + 21 tRNA(Ser) + 14 tRNA(Thr) + 5 tRNA(Trp) + 15 tRNA(Val) + 28 tRNA(Asp) + 20 tRNA (Glu) + PAS_chr1-1_0397_peptide  (cytoplasm)

15260. r_PAS_chr1-1_0401_peptide_translation
   1190 H2O + 595 ATP + 595 GTP + 14 L-Tyrosyl-tRNA(Tyr) + 24 L-Alanyl-tRNA(Ala) + 16 L-Arginyl-tRNA(Arg) + 7 L-Asparaginyl-tRNA(Asn) + 4 L-Cysteinyl-tRNA(Cys) + 7 L-Glutaminyl-tRNA(Gln) + 25 Glycyl-tRNA(Gly) + 5 L-Histidyl-tRNA(His) + 14 L-Isoleucyl-tRNA(Ile) + 28 L-Leucyl-tRNA(Leu) + 19 L-Lysine-tRNA (Lys) + 13 L-Methionyl-tRNA (Met) + 23 L-Phenylalanyl-tRNA(Phe) + 16 L-Prolyl-tRNA(Pro) + 15 L-Seryl-tRNA(Ser) + 19 L-Threonyl-tRNA(Thr) + 6 L-Tryptophanyl-tRNA(Trp) + 19 L-Valyl-tRNA(Val) + 14 L-Aspartyl-tRNA(Asp) + 9 L-Glutamyl-tRNA(Glu) → 1190 H+ + 1190 Phosphate + 595 ADP + 595 GDP + 14 tRNA(Tyr) + 24 tRNA(Ala) + 16 tRNA(Arg) + 7 tRNA(Asn) + 4 tRNA(Cys) + 7 tRNA(Gln) + 25 tRNA(Gly) + 5 tRNA(His) + 14 tRNA(Ile) + 28 tRNA(Leu) + 19 tRNA(Lys) + 13 tRNA(Met) + 23 tRNA(Phe) + 16 tRNA(Pro) + 15 tRNA(Ser) + 19 tRNA(Thr) + 6 tRNA(Trp) + 19 tRNA(Val) + 14 tRNA(Asp) + 9 tRNA (Glu) + PAS_chr1-1_0401_peptide  (cytoplasm)

15261. r_PAS_chr1-1_0402_peptide_translation
   3002 H2O + 1501 ATP + 1501 GTP + 17 L-Tyrosyl-tRNA(Tyr) + 26 L-Alanyl-tRNA(Ala) + 36 L-Arginyl-tRNA(Arg) + 56 L-Asparaginyl-tRNA(Asn) + 2 L-Cysteinyl-tRNA(Cys) + 39 L-Glutaminyl-tRNA(Gln) + 35 Glycyl-tRNA(Gly) + 25 L-Histidyl-tRNA(His) + 41 L-Isoleucyl-tRNA(Ile) + 52 L-Leucyl-tRNA(Leu) + 48 L-Lysine-tRNA (Lys) + 8 L-Methionyl-tRNA (Met) + 17 L-Phenylalanyl-tRNA(Phe) + 37 L-Prolyl-tRNA(Pro) + 88 L-Seryl-tRNA(Ser) + 34 L-Threonyl-tRNA(Thr) + 10 L-Tryptophanyl-tRNA(Trp) + 26 L-Valyl-tRNA(Val) + 73 L-Aspartyl-tRNA(Asp) + 80 L-Glutamyl-tRNA(Glu) → 3002 H+ + 3002 Phosphate + 1501 ADP + 1501 GDP + 17 tRNA(Tyr) + 26 tRNA(Ala) + 36 tRNA(Arg) + 56 tRNA(Asn) + 2 tRNA(Cys) + 39 tRNA(Gln) + 35 tRNA(Gly) + 25 tRNA(His) + 41 tRNA(Ile) + 52 tRNA(Leu) + 48 tRNA(Lys) + 8 tRNA(Met) + 17 tRNA(Phe) + 37 tRNA(Pro) + 88 tRNA(Ser) + 34 tRNA(Thr) + 10 tRNA(Trp) + 26 tRNA(Val) + 73 tRNA(Asp) + 80 tRNA (Glu) + PAS_chr1-1_0402_peptide  (cytoplasm)

15262. r_PAS_chr1-1_0411_peptide_translation
   1762 H2O + 881 ATP + 881 GTP + 25 L-Tyrosyl-tRNA(Tyr) + 14 L-Alanyl-tRNA(Ala) + 16 L-Arginyl-tRNA(Arg) + 21 L-Asparaginyl-tRNA(Asn) + 9 L-Cysteinyl-tRNA(Cys) + 13 L-Glutaminyl-tRNA(Gln) + 35 Glycyl-tRNA(Gly) + 8 L-Histidyl-tRNA(His) + 36 L-Isoleucyl-tRNA(Ile) + 65 L-Leucyl-tRNA(Leu) + 21 L-Lysine-tRNA (Lys) + 12 L-Methionyl-tRNA (Met) + 30 L-Phenylalanyl-tRNA(Phe) + 19 L-Prolyl-tRNA(Pro) + 25 L-Seryl-tRNA(Ser) + 19 L-Threonyl-tRNA(Thr) + 12 L-Tryptophanyl-tRNA(Trp) + 28 L-Valyl-tRNA(Val) + 17 L-Aspartyl-tRNA(Asp) + 15 L-Glutamyl-tRNA(Glu) → 1762 H+ + 1762 Phosphate + 881 ADP + 881 GDP + 25 tRNA(Tyr) + 14 tRNA(Ala) + 16 tRNA(Arg) + 21 tRNA(Asn) + 9 tRNA(Cys) + 13 tRNA(Gln) + 35 tRNA(Gly) + 8 tRNA(His) + 36 tRNA(Ile) + 65 tRNA(Leu) + 21 tRNA(Lys) + 12 tRNA(Met) + 30 tRNA(Phe) + 19 tRNA(Pro) + 25 tRNA(Ser) + 19 tRNA(Thr) + 12 tRNA(Trp) + 28 tRNA(Val) + 17 tRNA(Asp) + 15 tRNA (Glu) + PAS_chr1-1_0411_peptide  (cytoplasm)

15263. r_PAS_chr1-1_0418_peptide_translation
   1050 H2O + 525 ATP + 525 GTP + 10 L-Tyrosyl-tRNA(Tyr) + 24 L-Alanyl-tRNA(Ala) + 4 L-Arginyl-tRNA(Arg) + 10 L-Asparaginyl-tRNA(Asn) + 4 L-Cysteinyl-tRNA(Cys) + 6 L-Glutaminyl-tRNA(Gln) + 24 Glycyl-tRNA(Gly) + 3 L-Histidyl-tRNA(His) + 19 L-Isoleucyl-tRNA(Ile) + 27 L-Leucyl-tRNA(Leu) + 5 L-Lysine-tRNA (Lys) + 6 L-Methionyl-tRNA (Met) + 19 L-Phenylalanyl-tRNA(Phe) + 13 L-Prolyl-tRNA(Pro) + 19 L-Seryl-tRNA(Ser) + 23 L-Threonyl-tRNA(Thr) + 7 L-Tryptophanyl-tRNA(Trp) + 23 L-Valyl-tRNA(Val) + 9 L-Aspartyl-tRNA(Asp) + 7 L-Glutamyl-tRNA(Glu) → 1050 H+ + 1050 Phosphate + 525 ADP + 525 GDP + 10 tRNA(Tyr) + 24 tRNA(Ala) + 4 tRNA(Arg) + 10 tRNA(Asn) + 4 tRNA(Cys) + 6 tRNA(Gln) + 24 tRNA(Gly) + 3 tRNA(His) + 19 tRNA(Ile) + 27 tRNA(Leu) + 5 tRNA(Lys) + 6 tRNA(Met) + 19 tRNA(Phe) + 13 tRNA(Pro) + 19 tRNA(Ser) + 23 tRNA(Thr) + 7 tRNA(Trp) + 23 tRNA(Val) + 9 tRNA(Asp) + 7 tRNA (Glu) + PAS_chr1-1_0418_peptide  (cytoplasm)

15264. r_PAS_chr1-1_0420_peptide_translation
   1098 H2O + 549 ATP + 549 GTP + 7 L-Tyrosyl-tRNA(Tyr) + 16 L-Alanyl-tRNA(Ala) + 13 L-Arginyl-tRNA(Arg) + 8 L-Asparaginyl-tRNA(Asn) + 5 L-Cysteinyl-tRNA(Cys) + 5 L-Glutaminyl-tRNA(Gln) + 17 Glycyl-tRNA(Gly) + 7 L-Histidyl-tRNA(His) + 14 L-Isoleucyl-tRNA(Ile) + 38 L-Leucyl-tRNA(Leu) + 15 L-Lysine-tRNA (Lys) + 6 L-Methionyl-tRNA (Met) + 27 L-Phenylalanyl-tRNA(Phe) + 13 L-Prolyl-tRNA(Pro) + 30 L-Seryl-tRNA(Ser) + 13 L-Threonyl-tRNA(Thr) + 3 L-Tryptophanyl-tRNA(Trp) + 12 L-Valyl-tRNA(Val) + 16 L-Aspartyl-tRNA(Asp) + 9 L-Glutamyl-tRNA(Glu) → 1098 H+ + 1098 Phosphate + 549 ADP + 549 GDP + 7 tRNA(Tyr) + 16 tRNA(Ala) + 13 tRNA(Arg) + 8 tRNA(Asn) + 5 tRNA(Cys) + 5 tRNA(Gln) + 17 tRNA(Gly) + 7 tRNA(His) + 14 tRNA(Ile) + 38 tRNA(Leu) + 15 tRNA(Lys) + 6 tRNA(Met) + 27 tRNA(Phe) + 13 tRNA(Pro) + 30 tRNA(Ser) + 13 tRNA(Thr) + 3 tRNA(Trp) + 12 tRNA(Val) + 16 tRNA(Asp) + 9 tRNA (Glu) + PAS_chr1-1_0420_peptide  (cytoplasm)

15265. r_PAS_chr1-1_0424_peptide_translation
   1122 H2O + 561 ATP + 561 GTP + 10 L-Tyrosyl-tRNA(Tyr) + 15 L-Alanyl-tRNA(Ala) + 15 L-Arginyl-tRNA(Arg) + 21 L-Asparaginyl-tRNA(Asn) + 4 L-Cysteinyl-tRNA(Cys) + 11 L-Glutaminyl-tRNA(Gln) + 11 Glycyl-tRNA(Gly) + 5 L-Histidyl-tRNA(His) + 22 L-Isoleucyl-tRNA(Ile) + 27 L-Leucyl-tRNA(Leu) + 11 L-Lysine-tRNA (Lys) + 8 L-Methionyl-tRNA (Met) + 14 L-Phenylalanyl-tRNA(Phe) + 10 L-Prolyl-tRNA(Pro) + 19 L-Seryl-tRNA(Ser) + 22 L-Threonyl-tRNA(Thr) + 5 L-Tryptophanyl-tRNA(Trp) + 22 L-Valyl-tRNA(Val) + 17 L-Aspartyl-tRNA(Asp) + 11 L-Glutamyl-tRNA(Glu) → 1122 H+ + 1122 Phosphate + 561 ADP + 561 GDP + 10 tRNA(Tyr) + 15 tRNA(Ala) + 15 tRNA(Arg) + 21 tRNA(Asn) + 4 tRNA(Cys) + 11 tRNA(Gln) + 11 tRNA(Gly) + 5 tRNA(His) + 22 tRNA(Ile) + 27 tRNA(Leu) + 11 tRNA(Lys) + 8 tRNA(Met) + 14 tRNA(Phe) + 10 tRNA(Pro) + 19 tRNA(Ser) + 22 tRNA(Thr) + 5 tRNA(Trp) + 22 tRNA(Val) + 17 tRNA(Asp) + 11 tRNA (Glu) + PAS_chr1-1_0424_peptide  (cytoplasm)

15266. r_PAS_chr1-1_0427_peptide_translation
   922 H2O + 461 ATP + 461 GTP + 5 L-Tyrosyl-tRNA(Tyr) + 6 L-Alanyl-tRNA(Ala) + 17 L-Arginyl-tRNA(Arg) + 13 L-Asparaginyl-tRNA(Asn) + 3 L-Cysteinyl-tRNA(Cys) + 15 L-Glutaminyl-tRNA(Gln) + 17 Glycyl-tRNA(Gly) + 6 L-Histidyl-tRNA(His) + 20 L-Isoleucyl-tRNA(Ile) + 32 L-Leucyl-tRNA(Leu) + 13 L-Lysine-tRNA (Lys) + 4 L-Methionyl-tRNA (Met) + 6 L-Phenylalanyl-tRNA(Phe) + 6 L-Prolyl-tRNA(Pro) + 14 L-Seryl-tRNA(Ser) + 17 L-Threonyl-tRNA(Thr) + 2 L-Tryptophanyl-tRNA(Trp) + 8 L-Valyl-tRNA(Val) + 12 L-Aspartyl-tRNA(Asp) + 14 L-Glutamyl-tRNA(Glu) → 922 H+ + 922 Phosphate + 461 ADP + 461 GDP + 5 tRNA(Tyr) + 6 tRNA(Ala) + 17 tRNA(Arg) + 13 tRNA(Asn) + 3 tRNA(Cys) + 15 tRNA(Gln) + 17 tRNA(Gly) + 6 tRNA(His) + 20 tRNA(Ile) + 32 tRNA(Leu) + 13 tRNA(Lys) + 4 tRNA(Met) + 6 tRNA(Phe) + 6 tRNA(Pro) + 14 tRNA(Ser) + 17 tRNA(Thr) + 2 tRNA(Trp) + 8 tRNA(Val) + 12 tRNA(Asp) + 14 tRNA (Glu) + PAS_chr1-1_0427_peptide  (cytoplasm)

15267. r_PAS_chr1-1_0428_peptide_translation
   4362 H2O + 2181 ATP + 2181 GTP + 28 L-Tyrosyl-tRNA(Tyr) + 85 L-Alanyl-tRNA(Ala) + 43 L-Arginyl-tRNA(Arg) + 47 L-Asparaginyl-tRNA(Asn) + 18 L-Cysteinyl-tRNA(Cys) + 34 L-Glutaminyl-tRNA(Gln) + 66 Glycyl-tRNA(Gly) + 20 L-Histidyl-tRNA(His) + 74 L-Isoleucyl-tRNA(Ile) + 85 L-Leucyl-tRNA(Leu) + 62 L-Lysine-tRNA (Lys) + 36 L-Methionyl-tRNA (Met) + 51 L-Phenylalanyl-tRNA(Phe) + 47 L-Prolyl-tRNA(Pro) + 80 L-Seryl-tRNA(Ser) + 60 L-Threonyl-tRNA(Thr) + 16 L-Tryptophanyl-tRNA(Trp) + 108 L-Valyl-tRNA(Val) + 73 L-Aspartyl-tRNA(Asp) + 57 L-Glutamyl-tRNA(Glu) → 4362 H+ + 4362 Phosphate + 2181 ADP + 2181 GDP + 28 tRNA(Tyr) + 85 tRNA(Ala) + 43 tRNA(Arg) + 47 tRNA(Asn) + 18 tRNA(Cys) + 34 tRNA(Gln) + 66 tRNA(Gly) + 20 tRNA(His) + 74 tRNA(Ile) + 85 tRNA(Leu) + 62 tRNA(Lys) + 36 tRNA(Met) + 51 tRNA(Phe) + 47 tRNA(Pro) + 80 tRNA(Ser) + 60 tRNA(Thr) + 16 tRNA(Trp) + 108 tRNA(Val) + 73 tRNA(Asp) + 57 tRNA (Glu) + PAS_chr1-1_0428_peptide  (cytoplasm)

15268. r_PAS_chr1-1_0430_peptide_translation
   2178 H2O + 1089 ATP + 1089 GTP + 20 L-Tyrosyl-tRNA(Tyr) + 42 L-Alanyl-tRNA(Ala) + 41 L-Arginyl-tRNA(Arg) + 23 L-Asparaginyl-tRNA(Asn) + 12 L-Cysteinyl-tRNA(Cys) + 19 L-Glutaminyl-tRNA(Gln) + 46 Glycyl-tRNA(Gly) + 10 L-Histidyl-tRNA(His) + 36 L-Isoleucyl-tRNA(Ile) + 42 L-Leucyl-tRNA(Leu) + 22 L-Lysine-tRNA (Lys) + 14 L-Methionyl-tRNA (Met) + 22 L-Phenylalanyl-tRNA(Phe) + 24 L-Prolyl-tRNA(Pro) + 39 L-Seryl-tRNA(Ser) + 21 L-Threonyl-tRNA(Thr) + 46 L-Valyl-tRNA(Val) + 32 L-Aspartyl-tRNA(Asp) + 33 L-Glutamyl-tRNA(Glu) → 2178 H+ + 2178 Phosphate + 1089 ADP + 1089 GDP + 20 tRNA(Tyr) + 42 tRNA(Ala) + 41 tRNA(Arg) + 23 tRNA(Asn) + 12 tRNA(Cys) + 19 tRNA(Gln) + 46 tRNA(Gly) + 10 tRNA(His) + 36 tRNA(Ile) + 42 tRNA(Leu) + 22 tRNA(Lys) + 14 tRNA(Met) + 22 tRNA(Phe) + 24 tRNA(Pro) + 39 tRNA(Ser) + 21 tRNA(Thr) + 46 tRNA(Val) + 32 tRNA(Asp) + 33 tRNA (Glu) + PAS_chr1-1_0430_peptide  (cytoplasm)

15269. r_PAS_chr1-1_0432_peptide_translation
   1598 H2O + 799 ATP + 799 GTP + 16 L-Tyrosyl-tRNA(Tyr) + 30 L-Alanyl-tRNA(Ala) + 25 L-Arginyl-tRNA(Arg) + 22 L-Asparaginyl-tRNA(Asn) + 2 L-Cysteinyl-tRNA(Cys) + 10 L-Glutaminyl-tRNA(Gln) + 35 Glycyl-tRNA(Gly) + 5 L-Histidyl-tRNA(His) + 19 L-Isoleucyl-tRNA(Ile) + 35 L-Leucyl-tRNA(Leu) + 24 L-Lysine-tRNA (Lys) + 8 L-Methionyl-tRNA (Met) + 15 L-Phenylalanyl-tRNA(Phe) + 14 L-Prolyl-tRNA(Pro) + 30 L-Seryl-tRNA(Ser) + 25 L-Threonyl-tRNA(Thr) + 7 L-Tryptophanyl-tRNA(Trp) + 29 L-Valyl-tRNA(Val) + 16 L-Aspartyl-tRNA(Asp) + 32 L-Glutamyl-tRNA(Glu) → 1598 H+ + 1598 Phosphate + 799 ADP + 799 GDP + 16 tRNA(Tyr) + 30 tRNA(Ala) + 25 tRNA(Arg) + 22 tRNA(Asn) + 2 tRNA(Cys) + 10 tRNA(Gln) + 35 tRNA(Gly) + 5 tRNA(His) + 19 tRNA(Ile) + 35 tRNA(Leu) + 24 tRNA(Lys) + 8 tRNA(Met) + 15 tRNA(Phe) + 14 tRNA(Pro) + 30 tRNA(Ser) + 25 tRNA(Thr) + 7 tRNA(Trp) + 29 tRNA(Val) + 16 tRNA(Asp) + 32 tRNA (Glu) + PAS_chr1-1_0432_peptide  (cytoplasm)

15270. r_PAS_chr1-1_0436_peptide_translation
   1314 H2O + 657 ATP + 657 GTP + 7 L-Tyrosyl-tRNA(Tyr) + 34 L-Alanyl-tRNA(Ala) + 22 L-Arginyl-tRNA(Arg) + 17 L-Asparaginyl-tRNA(Asn) + 7 L-Cysteinyl-tRNA(Cys) + 8 L-Glutaminyl-tRNA(Gln) + 16 Glycyl-tRNA(Gly) + 7 L-Histidyl-tRNA(His) + 32 L-Isoleucyl-tRNA(Ile) + 31 L-Leucyl-tRNA(Leu) + 16 L-Lysine-tRNA (Lys) + 8 L-Methionyl-tRNA (Met) + 6 L-Phenylalanyl-tRNA(Phe) + 9 L-Prolyl-tRNA(Pro) + 30 L-Seryl-tRNA(Ser) + 16 L-Threonyl-tRNA(Thr) + L-Tryptophanyl-tRNA(Trp) + 23 L-Valyl-tRNA(Val) + 22 L-Aspartyl-tRNA(Asp) + 16 L-Glutamyl-tRNA(Glu) → 1314 H+ + 1314 Phosphate + 657 ADP + 657 GDP + 7 tRNA(Tyr) + 34 tRNA(Ala) + 22 tRNA(Arg) + 17 tRNA(Asn) + 7 tRNA(Cys) + 8 tRNA(Gln) + 16 tRNA(Gly) + 7 tRNA(His) + 32 tRNA(Ile) + 31 tRNA(Leu) + 16 tRNA(Lys) + 8 tRNA(Met) + 6 tRNA(Phe) + 9 tRNA(Pro) + 30 tRNA(Ser) + 16 tRNA(Thr) + tRNA(Trp) + 23 tRNA(Val) + 22 tRNA(Asp) + 16 tRNA (Glu) + PAS_chr1-1_0436_peptide  (cytoplasm)

15271. r_PAS_chr1-1_0447_peptide_translation
   1474 H2O + 737 ATP + 737 GTP + 8 L-Tyrosyl-tRNA(Tyr) + 29 L-Alanyl-tRNA(Ala) + 16 L-Arginyl-tRNA(Arg) + 13 L-Asparaginyl-tRNA(Asn) + 3 L-Cysteinyl-tRNA(Cys) + 9 L-Glutaminyl-tRNA(Gln) + 23 Glycyl-tRNA(Gly) + 10 L-Histidyl-tRNA(His) + 23 L-Isoleucyl-tRNA(Ile) + 36 L-Leucyl-tRNA(Leu) + 26 L-Lysine-tRNA (Lys) + 2 L-Methionyl-tRNA (Met) + 19 L-Phenylalanyl-tRNA(Phe) + 26 L-Prolyl-tRNA(Pro) + 21 L-Seryl-tRNA(Ser) + 21 L-Threonyl-tRNA(Thr) + 5 L-Tryptophanyl-tRNA(Trp) + 26 L-Valyl-tRNA(Val) + 25 L-Aspartyl-tRNA(Asp) + 27 L-Glutamyl-tRNA(Glu) → 1474 H+ + 1474 Phosphate + 737 ADP + 737 GDP + 8 tRNA(Tyr) + 29 tRNA(Ala) + 16 tRNA(Arg) + 13 tRNA(Asn) + 3 tRNA(Cys) + 9 tRNA(Gln) + 23 tRNA(Gly) + 10 tRNA(His) + 23 tRNA(Ile) + 36 tRNA(Leu) + 26 tRNA(Lys) + 2 tRNA(Met) + 19 tRNA(Phe) + 26 tRNA(Pro) + 21 tRNA(Ser) + 21 tRNA(Thr) + 5 tRNA(Trp) + 26 tRNA(Val) + 25 tRNA(Asp) + 27 tRNA (Glu) + PAS_chr1-1_0447_peptide  (cytoplasm)

15272. r_PAS_chr1-1_0448_peptide_translation
   906 H2O + 453 ATP + 453 GTP + 6 L-Tyrosyl-tRNA(Tyr) + 16 L-Alanyl-tRNA(Ala) + 21 L-Arginyl-tRNA(Arg) + 7 L-Asparaginyl-tRNA(Asn) + 14 L-Glutaminyl-tRNA(Gln) + 11 Glycyl-tRNA(Gly) + 2 L-Histidyl-tRNA(His) + 10 L-Isoleucyl-tRNA(Ile) + 16 L-Leucyl-tRNA(Leu) + 11 L-Lysine-tRNA (Lys) + 3 L-Methionyl-tRNA (Met) + 12 L-Phenylalanyl-tRNA(Phe) + 14 L-Prolyl-tRNA(Pro) + 18 L-Seryl-tRNA(Ser) + 7 L-Threonyl-tRNA(Thr) + 7 L-Tryptophanyl-tRNA(Trp) + 18 L-Valyl-tRNA(Val) + 13 L-Aspartyl-tRNA(Asp) + 20 L-Glutamyl-tRNA(Glu) → 906 H+ + 906 Phosphate + 453 ADP + 453 GDP + 6 tRNA(Tyr) + 16 tRNA(Ala) + 21 tRNA(Arg) + 7 tRNA(Asn) + 14 tRNA(Gln) + 11 tRNA(Gly) + 2 tRNA(His) + 10 tRNA(Ile) + 16 tRNA(Leu) + 11 tRNA(Lys) + 3 tRNA(Met) + 12 tRNA(Phe) + 14 tRNA(Pro) + 18 tRNA(Ser) + 7 tRNA(Thr) + 7 tRNA(Trp) + 18 tRNA(Val) + 13 tRNA(Asp) + 20 tRNA (Glu) + PAS_chr1-1_0448_peptide  (cytoplasm)

15273. r_PAS_chr1-1_0457_peptide_translation
   2194 H2O + 1097 ATP + 1097 GTP + 21 L-Tyrosyl-tRNA(Tyr) + 22 L-Alanyl-tRNA(Ala) + 39 L-Arginyl-tRNA(Arg) + 38 L-Asparaginyl-tRNA(Asn) + 4 L-Cysteinyl-tRNA(Cys) + 15 L-Glutaminyl-tRNA(Gln) + 21 Glycyl-tRNA(Gly) + 12 L-Histidyl-tRNA(His) + 35 L-Isoleucyl-tRNA(Ile) + 56 L-Leucyl-tRNA(Leu) + 37 L-Lysine-tRNA (Lys) + 13 L-Methionyl-tRNA (Met) + 20 L-Phenylalanyl-tRNA(Phe) + 23 L-Prolyl-tRNA(Pro) + 64 L-Seryl-tRNA(Ser) + 32 L-Threonyl-tRNA(Thr) + 4 L-Tryptophanyl-tRNA(Trp) + 32 L-Valyl-tRNA(Val) + 25 L-Aspartyl-tRNA(Asp) + 35 L-Glutamyl-tRNA(Glu) → 2194 H+ + 2194 Phosphate + 1097 ADP + 1097 GDP + 21 tRNA(Tyr) + 22 tRNA(Ala) + 39 tRNA(Arg) + 38 tRNA(Asn) + 4 tRNA(Cys) + 15 tRNA(Gln) + 21 tRNA(Gly) + 12 tRNA(His) + 35 tRNA(Ile) + 56 tRNA(Leu) + 37 tRNA(Lys) + 13 tRNA(Met) + 20 tRNA(Phe) + 23 tRNA(Pro) + 64 tRNA(Ser) + 32 tRNA(Thr) + 4 tRNA(Trp) + 32 tRNA(Val) + 25 tRNA(Asp) + 35 tRNA (Glu) + PAS_chr1-1_0457_peptide  (cytoplasm)

15274. r_PAS_chr1-1_0459_peptide_translation
   1046 H2O + 523 ATP + 523 GTP + 7 L-Tyrosyl-tRNA(Tyr) + 21 L-Alanyl-tRNA(Ala) + 12 L-Arginyl-tRNA(Arg) + 11 L-Asparaginyl-tRNA(Asn) + L-Cysteinyl-tRNA(Cys) + 7 L-Glutaminyl-tRNA(Gln) + 17 Glycyl-tRNA(Gly) + 2 L-Histidyl-tRNA(His) + 15 L-Isoleucyl-tRNA(Ile) + 33 L-Leucyl-tRNA(Leu) + 18 L-Lysine-tRNA (Lys) + 4 L-Methionyl-tRNA (Met) + 17 L-Phenylalanyl-tRNA(Phe) + 11 L-Prolyl-tRNA(Pro) + 15 L-Seryl-tRNA(Ser) + 9 L-Threonyl-tRNA(Thr) + 2 L-Tryptophanyl-tRNA(Trp) + 27 L-Valyl-tRNA(Val) + 14 L-Aspartyl-tRNA(Asp) + 18 L-Glutamyl-tRNA(Glu) → 1046 H+ + 1046 Phosphate + 523 ADP + 523 GDP + 7 tRNA(Tyr) + 21 tRNA(Ala) + 12 tRNA(Arg) + 11 tRNA(Asn) + tRNA(Cys) + 7 tRNA(Gln) + 17 tRNA(Gly) + 2 tRNA(His) + 15 tRNA(Ile) + 33 tRNA(Leu) + 18 tRNA(Lys) + 4 tRNA(Met) + 17 tRNA(Phe) + 11 tRNA(Pro) + 15 tRNA(Ser) + 9 tRNA(Thr) + 2 tRNA(Trp) + 27 tRNA(Val) + 14 tRNA(Asp) + 18 tRNA (Glu) + PAS_chr1-1_0459_peptide  (cytoplasm)

15275. r_PAS_chr1-1_0475_peptide_translation
   1882 H2O + 941 ATP + 941 GTP + 17 L-Tyrosyl-tRNA(Tyr) + 41 L-Alanyl-tRNA(Ala) + 22 L-Arginyl-tRNA(Arg) + 11 L-Asparaginyl-tRNA(Asn) + 15 L-Glutaminyl-tRNA(Gln) + 39 Glycyl-tRNA(Gly) + 12 L-Histidyl-tRNA(His) + 24 L-Isoleucyl-tRNA(Ile) + 55 L-Leucyl-tRNA(Leu) + 35 L-Lysine-tRNA (Lys) + 5 L-Methionyl-tRNA (Met) + 20 L-Phenylalanyl-tRNA(Phe) + 25 L-Prolyl-tRNA(Pro) + 33 L-Seryl-tRNA(Ser) + 22 L-Threonyl-tRNA(Thr) + 6 L-Tryptophanyl-tRNA(Trp) + 32 L-Valyl-tRNA(Val) + 16 L-Aspartyl-tRNA(Asp) + 40 L-Glutamyl-tRNA(Glu) → 1882 H+ + 1882 Phosphate + 941 ADP + 941 GDP + 17 tRNA(Tyr) + 41 tRNA(Ala) + 22 tRNA(Arg) + 11 tRNA(Asn) + 15 tRNA(Gln) + 39 tRNA(Gly) + 12 tRNA(His) + 24 tRNA(Ile) + 55 tRNA(Leu) + 35 tRNA(Lys) + 5 tRNA(Met) + 20 tRNA(Phe) + 25 tRNA(Pro) + 33 tRNA(Ser) + 22 tRNA(Thr) + 6 tRNA(Trp) + 32 tRNA(Val) + 16 tRNA(Asp) + 40 tRNA (Glu) + PAS_chr1-1_0475_peptide  (cytoplasm)

15276. r_PAS_chr1-1_0484_peptide_translation
   706 H2O + 353 ATP + 353 GTP + 2 L-Tyrosyl-tRNA(Tyr) + 16 L-Alanyl-tRNA(Ala) + 6 L-Arginyl-tRNA(Arg) + 7 L-Asparaginyl-tRNA(Asn) + 10 L-Glutaminyl-tRNA(Gln) + 5 Glycyl-tRNA(Gly) + 2 L-Histidyl-tRNA(His) + 7 L-Isoleucyl-tRNA(Ile) + 19 L-Leucyl-tRNA(Leu) + 19 L-Lysine-tRNA (Lys) + 4 L-Methionyl-tRNA (Met) + 8 L-Phenylalanyl-tRNA(Phe) + 5 L-Prolyl-tRNA(Pro) + 12 L-Seryl-tRNA(Ser) + 15 L-Threonyl-tRNA(Thr) + 2 L-Tryptophanyl-tRNA(Trp) + 12 L-Valyl-tRNA(Val) + 11 L-Aspartyl-tRNA(Asp) + 14 L-Glutamyl-tRNA(Glu) → 706 H+ + 706 Phosphate + 353 ADP + 353 GDP + 2 tRNA(Tyr) + 16 tRNA(Ala) + 6 tRNA(Arg) + 7 tRNA(Asn) + 10 tRNA(Gln) + 5 tRNA(Gly) + 2 tRNA(His) + 7 tRNA(Ile) + 19 tRNA(Leu) + 19 tRNA(Lys) + 4 tRNA(Met) + 8 tRNA(Phe) + 5 tRNA(Pro) + 12 tRNA(Ser) + 15 tRNA(Thr) + 2 tRNA(Trp) + 12 tRNA(Val) + 11 tRNA(Asp) + 14 tRNA (Glu) + PAS_chr1-1_0484_peptide  (cytoplasm)

15277. r_PAS_chr1-1_0490_peptide_translation
   1398 H2O + 699 ATP + 699 GTP + 12 L-Tyrosyl-tRNA(Tyr) + 31 L-Alanyl-tRNA(Ala) + 11 L-Arginyl-tRNA(Arg) + 14 L-Asparaginyl-tRNA(Asn) + 12 L-Cysteinyl-tRNA(Cys) + 3 L-Glutaminyl-tRNA(Gln) + 30 Glycyl-tRNA(Gly) + 10 L-Histidyl-tRNA(His) + 24 L-Isoleucyl-tRNA(Ile) + 27 L-Leucyl-tRNA(Leu) + 22 L-Lysine-tRNA (Lys) + 6 L-Methionyl-tRNA (Met) + 14 L-Phenylalanyl-tRNA(Phe) + 18 L-Prolyl-tRNA(Pro) + 21 L-Seryl-tRNA(Ser) + 14 L-Threonyl-tRNA(Thr) + 37 L-Valyl-tRNA(Val) + 19 L-Aspartyl-tRNA(Asp) + 24 L-Glutamyl-tRNA(Glu) → 1398 H+ + 1398 Phosphate + 699 ADP + 699 GDP + 12 tRNA(Tyr) + 31 tRNA(Ala) + 11 tRNA(Arg) + 14 tRNA(Asn) + 12 tRNA(Cys) + 3 tRNA(Gln) + 30 tRNA(Gly) + 10 tRNA(His) + 24 tRNA(Ile) + 27 tRNA(Leu) + 22 tRNA(Lys) + 6 tRNA(Met) + 14 tRNA(Phe) + 18 tRNA(Pro) + 21 tRNA(Ser) + 14 tRNA(Thr) + 37 tRNA(Val) + 19 tRNA(Asp) + 24 tRNA (Glu) + PAS_chr1-1_0490_peptide  (cytoplasm)

15278. r_PAS_chr1-1_0498_peptide_translation
   1114 H2O + 557 ATP + 557 GTP + 11 L-Tyrosyl-tRNA(Tyr) + 18 L-Alanyl-tRNA(Ala) + 10 L-Arginyl-tRNA(Arg) + 7 L-Asparaginyl-tRNA(Asn) + 8 L-Cysteinyl-tRNA(Cys) + 9 L-Glutaminyl-tRNA(Gln) + 19 Glycyl-tRNA(Gly) + 5 L-Histidyl-tRNA(His) + 15 L-Isoleucyl-tRNA(Ile) + 36 L-Leucyl-tRNA(Leu) + 15 L-Lysine-tRNA (Lys) + 3 L-Methionyl-tRNA (Met) + 21 L-Phenylalanyl-tRNA(Phe) + 20 L-Prolyl-tRNA(Pro) + 19 L-Seryl-tRNA(Ser) + 17 L-Threonyl-tRNA(Thr) + 9 L-Tryptophanyl-tRNA(Trp) + 19 L-Valyl-tRNA(Val) + 10 L-Aspartyl-tRNA(Asp) + 7 L-Glutamyl-tRNA(Glu) → 1114 H+ + 1114 Phosphate + 557 ADP + 557 GDP + 11 tRNA(Tyr) + 18 tRNA(Ala) + 10 tRNA(Arg) + 7 tRNA(Asn) + 8 tRNA(Cys) + 9 tRNA(Gln) + 19 tRNA(Gly) + 5 tRNA(His) + 15 tRNA(Ile) + 36 tRNA(Leu) + 15 tRNA(Lys) + 3 tRNA(Met) + 21 tRNA(Phe) + 20 tRNA(Pro) + 19 tRNA(Ser) + 17 tRNA(Thr) + 9 tRNA(Trp) + 19 tRNA(Val) + 10 tRNA(Asp) + 7 tRNA (Glu) + PAS_chr1-1_0498_peptide  (cytoplasm)

15279. r_PAS_chr1-3_0016_peptide_translation
   1026 H2O + 513 ATP + 513 GTP + 3 L-Tyrosyl-tRNA(Tyr) + 25 L-Alanyl-tRNA(Ala) + 8 L-Arginyl-tRNA(Arg) + 10 L-Asparaginyl-tRNA(Asn) + 10 L-Glutaminyl-tRNA(Gln) + 28 Glycyl-tRNA(Gly) + L-Histidyl-tRNA(His) + 18 L-Isoleucyl-tRNA(Ile) + 28 L-Leucyl-tRNA(Leu) + 17 L-Lysine-tRNA (Lys) + 3 L-Methionyl-tRNA (Met) + 10 L-Phenylalanyl-tRNA(Phe) + 8 L-Prolyl-tRNA(Pro) + 22 L-Seryl-tRNA(Ser) + 15 L-Threonyl-tRNA(Thr) + 2 L-Tryptophanyl-tRNA(Trp) + 21 L-Valyl-tRNA(Val) + 11 L-Aspartyl-tRNA(Asp) + 16 L-Glutamyl-tRNA(Glu) → 1026 H+ + 1026 Phosphate + 513 ADP + 513 GDP + 3 tRNA(Tyr) + 25 tRNA(Ala) + 8 tRNA(Arg) + 10 tRNA(Asn) + 10 tRNA(Gln) + 28 tRNA(Gly) + tRNA(His) + 18 tRNA(Ile) + 28 tRNA(Leu) + 17 tRNA(Lys) + 3 tRNA(Met) + 10 tRNA(Phe) + 8 tRNA(Pro) + 22 tRNA(Ser) + 15 tRNA(Thr) + 2 tRNA(Trp) + 21 tRNA(Val) + 11 tRNA(Asp) + 16 tRNA (Glu) + PAS_chr1-3_0016_peptide  (cytoplasm)

15280. r_PAS_chr1-3_0023_peptide_translation
   2650 H2O + 1325 ATP + 1325 GTP + 15 L-Tyrosyl-tRNA(Tyr) + 60 L-Alanyl-tRNA(Ala) + 26 L-Arginyl-tRNA(Arg) + 25 L-Asparaginyl-tRNA(Asn) + 10 L-Cysteinyl-tRNA(Cys) + 16 L-Glutaminyl-tRNA(Gln) + 43 Glycyl-tRNA(Gly) + 22 L-Histidyl-tRNA(His) + 42 L-Isoleucyl-tRNA(Ile) + 63 L-Leucyl-tRNA(Leu) + 35 L-Lysine-tRNA (Lys) + 9 L-Methionyl-tRNA (Met) + 25 L-Phenylalanyl-tRNA(Phe) + 40 L-Prolyl-tRNA(Pro) + 53 L-Seryl-tRNA(Ser) + 44 L-Threonyl-tRNA(Thr) + 7 L-Tryptophanyl-tRNA(Trp) + 46 L-Valyl-tRNA(Val) + 39 L-Aspartyl-tRNA(Asp) + 42 L-Glutamyl-tRNA(Glu) → 2650 H+ + 2650 Phosphate + 1325 ADP + 1325 GDP + 15 tRNA(Tyr) + 60 tRNA(Ala) + 26 tRNA(Arg) + 25 tRNA(Asn) + 10 tRNA(Cys) + 16 tRNA(Gln) + 43 tRNA(Gly) + 22 tRNA(His) + 42 tRNA(Ile) + 63 tRNA(Leu) + 35 tRNA(Lys) + 9 tRNA(Met) + 25 tRNA(Phe) + 40 tRNA(Pro) + 53 tRNA(Ser) + 44 tRNA(Thr) + 7 tRNA(Trp) + 46 tRNA(Val) + 39 tRNA(Asp) + 42 tRNA (Glu) + PAS_chr1-3_0023_peptide  (cytoplasm)

15281. r_PAS_chr1-3_0024_peptide_translation
   2022 H2O + 1011 ATP + 1011 GTP + 12 L-Tyrosyl-tRNA(Tyr) + 43 L-Alanyl-tRNA(Ala) + 13 L-Arginyl-tRNA(Arg) + 22 L-Asparaginyl-tRNA(Asn) + 8 L-Cysteinyl-tRNA(Cys) + 12 L-Glutaminyl-tRNA(Gln) + 46 Glycyl-tRNA(Gly) + 11 L-Histidyl-tRNA(His) + 32 L-Isoleucyl-tRNA(Ile) + 45 L-Leucyl-tRNA(Leu) + 37 L-Lysine-tRNA (Lys) + 11 L-Methionyl-tRNA (Met) + 23 L-Phenylalanyl-tRNA(Phe) + 17 L-Prolyl-tRNA(Pro) + 37 L-Seryl-tRNA(Ser) + 37 L-Threonyl-tRNA(Thr) + 4 L-Tryptophanyl-tRNA(Trp) + 40 L-Valyl-tRNA(Val) + 29 L-Aspartyl-tRNA(Asp) + 26 L-Glutamyl-tRNA(Glu) → 2022 H+ + 2022 Phosphate + 1011 ADP + 1011 GDP + 12 tRNA(Tyr) + 43 tRNA(Ala) + 13 tRNA(Arg) + 22 tRNA(Asn) + 8 tRNA(Cys) + 12 tRNA(Gln) + 46 tRNA(Gly) + 11 tRNA(His) + 32 tRNA(Ile) + 45 tRNA(Leu) + 37 tRNA(Lys) + 11 tRNA(Met) + 23 tRNA(Phe) + 17 tRNA(Pro) + 37 tRNA(Ser) + 37 tRNA(Thr) + 4 tRNA(Trp) + 40 tRNA(Val) + 29 tRNA(Asp) + 26 tRNA (Glu) + PAS_chr1-3_0024_peptide  (cytoplasm)